# Cardiolipin Biosynthesis CL(16:1(9Z)/20:0/20:3(5Z,8Z,11Z)/20:3(8Z,11Z,14Z)) (SMP0084326, PW085344)

Organism: Caenorhabditis elegans
Category: Metabolic

## Reactions and transport
1. NADH + Dihydroxyacetone phosphate + Hydrogen Ion => NAD + Glycerol 3-phosphate; catalysed by Glycerol-3-phosphate dehydrogenase [NAD(+)], cytoplasmic (gpdh-2)
2. Palmitoleyl-CoA + Glycerol 3-phosphate => Coenzyme A + LPA(16:1(9Z)/0:0); catalysed by Probable glycerol-3-phosphate acyltransferase, mitochondrial (acl-6)
3. Eicosanoyl-CoA + LPA(16:1(9Z)/0:0) => Coenzyme A + PA(16:1(9Z)/20:0); catalysed by Putative 1-acyl-sn-glycerol-3-phosphate acyltransferase acl-1 (acl-1)
4. Transport: PA(16:1(9Z)/20:0) [Mitochondrial Outer Membrane] => PA(16:1(9Z)/20:0) [Mitochondrial Inner Membrane]
5. Cytidine triphosphate + PA(16:1(9Z)/20:0) => CDP-DG(16:1(9Z)/20:0) + Pyrophosphate; catalysed by Phosphatidate cytidylyltransferase (cdgs-1); EC 2.7.7.41
6. CDP-DG(16:1(9Z)/20:0) + Glycerol 3-phosphate => Cytidine monophosphate + PGP(16:1(9Z)/20:0); catalysed by CDP-diacylglycerol--glycerol-3-phosphate 3-phosphatidyltransferase (pgs-1); EC 2.7.8.5
7. Water + PGP(16:1(9Z)/20:0) => Phosphate + PG(16:1(9Z)/20:0); catalysed by Uncharacterized protein (F13D11.3)
8. CDP-DG(20:3(5Z,8Z,11Z)/20:3(8Z,11Z,14Z)) + PG(16:1(9Z)/20:0) => Cytidine monophosphate + CL(16:1(9Z)/20:0/20:3(5Z,8Z,11Z)/20:3(8Z,11Z,14Z)); catalysed by Probable cardiolipin synthase (CMP-forming) (crls-1)

## Linked pathways
Glycolysis via Dihydroxyacetone phosphate

## Proteins
Probable glycerol-3-phosphate dehydrogenase 2 (gpdh-2, P34517); Probable cardiolipin synthase (CMP-forming) (crls-1, O01916); Uncharacterized protein (F13D11.3, Q19388); CDP-diacylglycerol--glycerol-3-phosphate 3-phosphatidyltransferase (pgs-1, Q9BL79); Phosphatidate cytidylyltransferase (cdgs-1, P53439); Putative 1-acyl-sn-glycerol-3-phosphate acyltransferase acl-1 (acl-1, Q93841); Probable glycerol-3-phosphate acyltransferase, mitochondrial (acl-6, Q22949)

## Metabolites
CDP-DG(16:1(9Z)/20:0); CDP-DG(20:3(5Z,8Z,11Z)/20:3(8Z,11Z,14Z)); CL(16:1(9Z)/20:0/20:3(5Z,8Z,11Z)/20:3(8Z,11Z,14Z)); Coenzyme A; Cytidine monophosphate; Cytidine triphosphate; Dihydroxyacetone phosphate; Eicosanoyl-CoA; Glycerol 3-phosphate; Hydrogen Ion; LPA(16:1(9Z)/0:0); NAD; NADH; PA(16:1(9Z)/20:0); PG(16:1(9Z)/20:0); PGP(16:1(9Z)/20:0); Palmitoleyl-CoA; Phosphate; Pyrophosphate; Water

## Description
Cardiolipin (CL) is an important component of the inner mitochondrial membrane where it constitutes about 20% of the total lipid composition. It is essential for the optimal function of numerous enzymes that are involved in mitochondrial energy metabolism (Wikipedia). Cardiolipin biosynthesis occurs mainly in the mitochondria, but there also exists an alternative synthesis route for CDP-diacylglycerol that takes place in the endoplasmic reticulum. This second route may supplement this pathway. All membrane-localized enzymes are coloured dark green in the image. First, dihydroxyacetone phosphate (or glycerone phosphate) from glycolysis is used by the cytosolic enzyme glycerol-3-phosphate dehydrogenase [NAD(+)] to synthesize sn-glycerol 3-phosphate. Second, the mitochondrial outer membrane enzyme glycerol-3-phosphate acyltransferase esterifies an acyl-group to the sn-1 position of sn-glycerol 3-phosphate to form 1-acyl-sn-glycerol 3-phosphate (lysophosphatidic acid or LPA). Third, the enzyme 1-acyl-sn-glycerol-3-phosphate acyltransferase converts LPA into phosphatidic acid (PA or 1,2-diacyl-sn-glycerol 3-phosphate) by esterifying an acyl-group to the sn-2 position of the glycerol backbone. PA is then transferred to the inner mitochondrial membrane to continue cardiolipin synthesis. Fourth, magnesium-dependent phosphatidate cytidylyltransferase catalyzes the conversion of PA into CDP-diacylglycerol. Fifth, CDP-diacylglycerol--glycerol-3-phosphate 3-phosphatidyltransferase synthesizes phosphatidylglycerophosphate (PGP). Sixth, phosphatidylglycerophosphatase and protein-tyrosine phosphatase dephosphorylates PGP to form phosphatidylglycerol (PG). Last, cardiolipin synthase catalyzes the synthesis of cardiolipin by transferring a phosphatidyl group from a second CDP-diacylglycerol to PG.